Biotin metabolism in Megasphaera elsdenii
Subsystem of panMegasphaera_elsdenii (korem-lab/pymgpipe), a genome-scale metabolic model of Megasphaera elsdenii. It holds 5 reactions and 4 genes.

1. 8-amino-7-oxononanoate synthase, EC 2.3.1.47
   L-alanine + proton + Pimeloyl-CoA <-> 8-Amino-7-oxononanoate + Carbon dioxide + Coenzyme A  (cytosol)

2. adenosylmethionine-8-amino-7-oxononanoate transaminase, EC 2.6.1.62
   8-Amino-7-oxononanoate + S-Adenosyl-L-methionine <-> S-Adenosyl-4-methylthio-2-oxobutanoate + 7,8-Diaminononanoate  (cytosol)
   Genes: 907.4.946.peg

3. dethiobiotin synthase, EC 6.3.3.3
   ATP + Carbon dioxide + 7,8-Diaminononanoate -> ADP + Dethiobiotin + 3 proton + hydrogenphosphate  (cytosol)
   Genes: g.28311.CDS.1504

4. Biotin synthase, EC 2.8.1.6
   S-Adenosyl-L-methionine + Dethiobiotin + Sulfur -> Biotin + 5-Deoxyadenosine + proton + L-methionine  (cytosol)
   Genes: 907.4.164.peg

5. biotin-carboxyl-carrier-protein:carbon-dioxide ligase (ADP-forming)
   Holocarboxylase (biotin covalent bound to Lys residue of apoC) + ATP + Bicarbonate -> ADP + Carboxybiotin-carboxyl-carrier protein + proton + hydrogenphosphate  (cytosol)
   Genes: unknown genes and g.28311.CDS.672 and unknown gene

Genes: 907.4.946.peg, g.28311.CDS.672, 907.4.164.peg, g.28311.CDS.1504